Streptomycin biosynthesis in an organism or community that the file does not name
Subsystem of bin66.mdl (vicru93/Community-scale-metabolic-modelling-in-AD), a genome-scale metabolic model of an organism or community that the file does not name. It holds 7 reactions and 40 genes.
The model file names no subsystems; reactions are grouped by the subsystem or pathway that their identifiers have in BiGG, VMH, KEGG or MetaCyc, so a group may be only a fragment of its pathway.

1. dTTP:alpha-D-glucose-1-phosphate thymidylyltransferase (rxn01675_c0), EC 2.7.7.24
   Glucose-1-phosphate + TTP => PPi + dTDPglucose  (cytosol)
   Genes: bin66.fa_assembly.RAST.CDS.1383 and bin66.fa_assembly.RAST.CDS.1383_mRNA

2. dTDPglucose 4,6-hydro-lyase (rxn01997_c0), EC 4.2.1.46
   dTDPglucose => H2O + dTDP-4-oxo-6-deoxy-D-glucose  (cytosol)
   Genes: bin66.fa_assembly.RAST.CDS.695 and bin66.fa_assembly.RAST.CDS.485_mRNA and bin66.fa_assembly.RAST.CDS.695_mRNA and bin66.fa_assembly.RAST.CDS.485

3. dTDP-4-dehydro-6-deoxy-D-glucose 3,5-epimerase (rxn02000_c0), EC 5.1.3.13
   dTDP-4-oxo-6-deoxy-D-glucose <=> dTDP-4-oxo-L-rhamnose  (cytosol)
   Genes: bin66.fa_assembly.RAST.CDS.468_mRNA and bin66.fa_assembly.RAST.CDS.468

4. dTDP-6-deoxy-L-mannose:NADP+ 4-oxidoreductase (rxn02003_c0), EC 1.1.1.133
   NADP + dTDP-rhamnose <=> NADPH + H+ + dTDP-4-oxo-L-rhamnose  (cytosol)
   Genes: bin66.fa_assembly.RAST.CDS.1538_mRNA and bin66.fa_assembly.RAST.CDS.791_mRNA and bin66.fa_assembly.RAST.CDS.791 and bin66.fa_assembly.RAST.CDS.1538

5. 1D-myo-Inositol 3-phosphate phosphohydrolase (rxn00883_c0), EC 3.1.3.25
   H2O + Inositol 3-phosphate => Phosphate + L-Inositol  (cytosol)
   Genes: bin66.fa_assembly.RAST.CDS.483_mRNA and bin66.fa_assembly.RAST.CDS.483

6. myo-Inositol:NAD+ 2-oxidoreductase (rxn00879_c0), EC 1.1.1.18
   NAD + L-Inositol <=> NADH + H+ + 2-Inosose  (cytosol)
   Genes: bin66.fa_assembly.RAST.CDS.1374_mRNA and bin66.fa_assembly.RAST.CDS.72_mRNA and bin66.fa_assembly.RAST.CDS.2105_mRNA and bin66.fa_assembly.RAST.CDS.1374 and bin66.fa_assembly.RAST.CDS.2187_mRNA and bin66.fa_assembly.RAST.CDS.914 and bin66.fa_assembly.RAST.CDS.2252_mRNA and bin66.fa_assembly.RAST.CDS.72 and bin66.fa_assembly.RAST.CDS.360_mRNA and bin66.fa_assembly.RAST.CDS.914_mRNA and bin66.fa_assembly.RAST.CDS.2105 and bin66.fa_assembly.RAST.CDS.1483 and bin66.fa_assembly.RAST.CDS.2187 and bin66.fa_assembly.RAST.CDS.1115_mRNA and bin66.fa_assembly.RAST.CDS.360 and bin66.fa_assembly.RAST.CDS.526 and bin66.fa_assembly.RAST.CDS.517 and bin66.fa_assembly.RAST.CDS.333_mRNA and bin66.fa_assembly.RAST.CDS.1483_mRNA and bin66.fa_assembly.RAST.CDS.2252 and bin66.fa_assembly.RAST.CDS.517_mRNA and bin66.fa_assembly.RAST.CDS.333 and bin66.fa_assembly.RAST.CDS.1115 and bin66.fa_assembly.RAST.CDS.526_mRNA

7. ATP:D-glucose 6-phosphotransferase (rxn00216_c0), EC 2.7.1.1, 2.7.1.2
   ATP + D-Glucose <=> ADP + H+ + D-glucose-6-phosphate  (cytosol)
   Genes: bin66.fa_assembly.RAST.CDS.1266 and bin66.fa_assembly.RAST.CDS.1266_mRNA

Genes: bin66.fa_assembly.RAST.CDS.468_mRNA, bin66.fa_assembly.RAST.CDS.468, bin66.fa_assembly.RAST.CDS.695, bin66.fa_assembly.RAST.CDS.485_mRNA, bin66.fa_assembly.RAST.CDS.695_mRNA, bin66.fa_assembly.RAST.CDS.485, bin66.fa_assembly.RAST.CDS.1374_mRNA, bin66.fa_assembly.RAST.CDS.72_mRNA, bin66.fa_assembly.RAST.CDS.2105_mRNA, bin66.fa_assembly.RAST.CDS.1374, bin66.fa_assembly.RAST.CDS.2187_mRNA, bin66.fa_assembly.RAST.CDS.914, bin66.fa_assembly.RAST.CDS.2252_mRNA, bin66.fa_assembly.RAST.CDS.72, bin66.fa_assembly.RAST.CDS.360_mRNA, bin66.fa_assembly.RAST.CDS.914_mRNA, bin66.fa_assembly.RAST.CDS.2105, bin66.fa_assembly.RAST.CDS.1483, bin66.fa_assembly.RAST.CDS.2187, bin66.fa_assembly.RAST.CDS.1115_mRNA, bin66.fa_assembly.RAST.CDS.360, bin66.fa_assembly.RAST.CDS.526, bin66.fa_assembly.RAST.CDS.517, bin66.fa_assembly.RAST.CDS.333_mRNA, bin66.fa_assembly.RAST.CDS.1483_mRNA, bin66.fa_assembly.RAST.CDS.2252, bin66.fa_assembly.RAST.CDS.517_mRNA, bin66.fa_assembly.RAST.CDS.333, bin66.fa_assembly.RAST.CDS.1115, bin66.fa_assembly.RAST.CDS.526_mRNA, bin66.fa_assembly.RAST.CDS.1383, bin66.fa_assembly.RAST.CDS.1383_mRNA, bin66.fa_assembly.RAST.CDS.483_mRNA, bin66.fa_assembly.RAST.CDS.483, bin66.fa_assembly.RAST.CDS.1266, bin66.fa_assembly.RAST.CDS.1266_mRNA, bin66.fa_assembly.RAST.CDS.1538_mRNA, bin66.fa_assembly.RAST.CDS.791_mRNA, bin66.fa_assembly.RAST.CDS.791, bin66.fa_assembly.RAST.CDS.1538